One subsystem of AGORA 1.03 Pseudomonas alcaliphila 34, a genome-scale metabolic model of Pseudomonas alcaliphila 34: 5 reactions and 19 genes.

1. Cytochrome Cbb3 oxidase (Ubiquinol)
   4 H+ [cytosol] + 0.5 O2 [cytosol] + Ubiquinol-8 [cytosol] -> H2O [cytosol] + 4 H+ [extracellular space] + Ubiquinone-8 [cytosol]
   Genes: 1248438.3.peg.3170 and 1248438.3.peg.3171 and 1248438.3.peg.3172 and 1248438.3.peg.3173

2. cytochrome-c oxidase (2 protons)
   2 Ferrocytochrome C + 2 H+ + 0.5 O2 -> 2 Ferricytochrome c + H2O  (cytosol)
   Genes: (g.25866.CDS.1687 or g.25866.CDS.2749) or (g.25866.CDS.2650 or g.25866.CDS.2272) or (g.25866.CDS.1045 or g.25866.CDS.2741) or (g.25866.CDS.2730 or g.25866.CDS.2176) or (g.25866.CDS.2937 or g.25866.CDS.2583) or (g.25866.CDS.2385 or g.25866.CDS.2889) or g.25866.CDS.1369

3. cytochrome-c oxidase (H+/e- = 2), EC 1.9.3.1
   2 Ferrocytochrome C [cytosol] + 6 H+ [cytosol] + 0.5 O2 [cytosol] -> 2 Ferricytochrome c [cytosol] + H2O [cytosol] + 4 H+ [extracellular space]
   Genes: (g.25866.CDS.1687 or g.25866.CDS.2749) and unknown gene and g.25866.CDS.1369 and (g.25866.CDS.1045 or g.25866.CDS.2741)

4. Cytochrome oxidase, proton pump (Menaquinol)
   4 H+ [cytosol] + Menaquinol 8 [cytosol] + 0.5 O2 [cytosol] -> H2O [cytosol] + 4 H+ [extracellular space] + Menaquinone 8 [cytosol]
   Genes: 1248438.3.peg.3170 and 1248438.3.peg.3171 and 1248438.3.peg.3172 and 1248438.3.peg.3173

5. Inorganic Diphosphatase, EC 3.6.1.1
   H2O + Diphosphate -> H+ + 2 phosphate  (cytosol)
   Genes: g.25866.CDS.175 or g.25866.CDS.3237

Subsystem: Oxidative phosphorylation